One subsystem of AGORA2 Staphylococcus aureus M1188, a genome-scale metabolic model of Staphylococcus aureus M1188, version 2.01: 10 reactions and 8 genes.

reaction | equation | compartment | EC | gene rule | PMID
NAD Kinase | ATP + Nicotinamide adenine dinucleotide => ADP + proton + Nicotinamide adenine dinucleotide phosphate | cytosol | 2.7.1.23 | U71_RS06410 | -
NAD kinase (dTTP) | dTTP + Nicotinamide adenine dinucleotide => dTDP + proton + Nicotinamide adenine dinucleotide phosphate | cytosol | 2.7.1.23 | U71_RS06410 | -
Purine-Nucleoside Phosphorylase | hydrogenphosphate + N-Ribosylnicotinamide <=> proton + Nicotinamide + alpha-D-Ribose 1-phosphate | cytosol | 2.4.2.-, 2.4.2.1 | U71_RS15810 or U71_RS12370 | -
nicotinamidase | Water + Nicotinamide => Nicotinate + Ammonium | cytosol | 3.5.1.19 | U71_RS11395 | -
NAPRTase | proton + Nicotinate + 5-Phospho-alpha-D-ribose 1-diphosphate => Nicotinate D-ribonucleotide + Diphosphate | cytosol | 2.4.2.11 | U71_RS11370 | -
Nicotinate-Nucleotide Adenylyltransferase | ATP + proton + Nicotinate D-ribonucleotide => Deamino-NAD+ + Diphosphate | cytosol | 2.7.7.1, 2.7.7.18 | 1158473.3.1116_4.peg | -
NAD synthase (nh3) | ATP + Deamino-NAD+ + Ammonium => AMP + proton + Nicotinamide adenine dinucleotide + Diphosphate | cytosol | 6.3.1.5, 6.3.5.1 | 1158473.3.1434.peg | -
Nicotinate-nucleotide dimethylbenzimidazole phosphoribosyltransferase | 5,6-Dimethylbenzimidazole + Nicotinate D-ribonucleotide => N1-(5-Phospho-alpha-D-ribosyl)-5,6-dimethylbenzimidazole + proton + Nicotinate | cytosol | 2.4.2.21 | - | -
nucleotide phosphatase | proton + Nicotinate + alpha-D-Ribose 1-phosphate <=> Nicotinate D-ribonucleoside + hydrogenphosphate | cytosol | 2.4.2.1 | U71_RS12370 or U71_RS15810 | -
Nicotinate D-Ribonucleotide Phosphohydrolase | Water + Nicotinate D-ribonucleotide => Nicotinate D-ribonucleoside + hydrogenphosphate | cytosol | 3.1.3.-, 3.1.3.5 | U71_RS15310 | -

Subsystem: NAD metabolism